One subsystem of metaCycRxns (SysBioChalmers/RAVEN), a genome-scale metabolic model of an organism or community that the file does not name: 4 reactions.

1. RXN-4121
   CPD66-39 + O2 → 2R-HYDROPEROXY-FATTY-ACIDS

2. RXN-4141
   2R-HYDROPEROXY-FATTY-ACIDS → (R)-2-Hydroxyacid

3. RXN-4122
   2R-HYDROPEROXY-FATTY-ACIDS + H+ → CO2 + Fatty-Aldehydes + H2O

4. aldehyde dehydrogenase (decanal, NAD), EC 1.2.1.3
   Fatty-Aldehydes + NAD + H2O → Fatty-Acids + NADH + 2 H+

Subsystem: fatty acid alpha-oxidation I